Pathway: Pantothenate and CoA biosynthesis - Sulfurospirillum diekertiae JPD-1
KEGG pathway sulj00770
Organism: Sulfurospirillum diekertiae JPD-1 (Prokaryotes > Bacteria > Campylobacterota > Sulfurospirillum)
Genes are placed on KEGG's reference pathway by orthology. The organism may not use every step.
Class: Metabolism > Metabolism of cofactors and vitamins

## Pantothenate biosynthesis, valine/L-aspartate => pantothenate (module M00119, complete in this genome)
1) L-Valine <=> 3-Methyl-2-oxobutanoic acid. L-Valine + 2-Oxoglutarate <=> 3-Methyl-2-oxobutanoic acid + L-Glutamate (R01214, EC 2.6.1.42). Catalysed by branched-chain amino acid aminotransferase: SJPD1_0213.
2) 3-Methyl-2-oxobutanoic acid => 2-Dehydropantoate. 5,10-Methylenetetrahydrofolate + 3-Methyl-2-oxobutanoic acid + H2O <=> Tetrahydrofolate + 2-Dehydropantoate (R01226, EC 2.1.2.11). Catalysed by 3-methyl-2-oxobutanoate hydroxymethyltransferase: SJPD1_0513.
3) 2-Dehydropantoate <=> (R)-Pantoate. (R)-Pantoate + NADP+ <=> 2-Dehydropantoate + NADPH + H+ (R02472, EC 1.1.1.169). Catalysed by 2-dehydropantoate 2-reductase: SJPD1_1697.
4) New starting compound: L-Aspartate => beta-Alanine. L-Aspartate <=> beta-Alanine + CO2 (R00489, EC 4.1.1.11). Catalysed by aspartate 1-decarboxylase: SJPD1_2409.
5) (R)-Pantoate + beta-Alanine => Pantothenate. ATP + (R)-Pantoate + beta-Alanine <=> AMP + Diphosphate + Pantothenate (R02473, EC 6.3.2.1). Catalysed by pantoate--beta-alanine ligase: SJPD1_0546.

## Coenzyme A biosynthesis, pantothenate => CoA (module M00120, complete in this genome)
1) Pantothenate => D-4'-Phosphopantothenate. ATP + Pantothenate <=> ADP + D-4'-Phosphopantothenate (R03018, EC 2.7.1.33). Catalysed by type III pantothenate kinase: SJPD1_0701.
2) D-4'-Phosphopantothenate => (R)-4'-Phosphopantothenoyl-L-cysteine. CTP + D-4'-Phosphopantothenate + L-Cysteine <=> CMP + Diphosphate + (R)-4'-Phosphopantothenoyl-L-cysteine (R04231, EC 6.3.2.5). Catalysed by phosphopantothenoylcysteine decarboxylase / phosphopantothenate---cysteine ligase: SJPD1_1389.
3) (R)-4'-Phosphopantothenoyl-L-cysteine => Pantetheine 4'-phosphate. (R)-4'-Phosphopantothenoyl-L-cysteine <=> Pantetheine 4'-phosphate + CO2 (R03269, EC 4.1.1.36). Catalysed by phosphopantothenoylcysteine decarboxylase / phosphopantothenate---cysteine ligase: SJPD1_1389.
4) Pantetheine 4'-phosphate <=> Dephospho-CoA. ATP + Pantetheine 4'-phosphate <=> Diphosphate + Dephospho-CoA (R03035, EC 2.7.7.3). Catalysed by pantetheine-phosphate adenylyltransferase: SJPD1_1628.
5) Dephospho-CoA => CoA. ATP + Dephospho-CoA <=> ADP + CoA (R00130, EC 2.7.1.24). Catalysed by dephospho-CoA kinase: SJPD1_0105.

## Further reactions
* 3-Aminopropanal => beta-Alanine. 3-Aminopropanal + NAD+ + H2O <=> beta-Alanine + NADH + H+ (R00904, EC 1.2.1.3). Catalysed by aldehyde dehydrogenase (NAD+): SJPD1_0185.
* CoA + Apo-[acyl-carrier protein] => Acyl-carrier protein + Adenosine 3',5'-bisphosphate. CoA + Apo-[acyl-carrier protein] <=> Adenosine 3',5'-bisphosphate + Acyl-carrier protein (R01625, EC 2.7.8.7). Catalysed by holo-[acyl-carrier protein] synthase: SJPD1_1172.
* Pyruvate => (S)-2-Acetolactate. (S)-2-Acetolactate + CO2 <=> 2 Pyruvate (R00226, EC 2.2.1.6). Catalysed by acetolactate synthase I/II/III large subunit: SJPD1_1612, SJPD1_2233; acetolactate synthase I/III small subunit: SJPD1_1613.
* (S)-2-Acetolactate => (R)-2,3-Dihydroxy-3-methylbutanoate. (R)-2,3-Dihydroxy-3-methylbutanoate + NADP+ <=> (S)-2-Acetolactate + NADPH + H+ (R04439, EC 1.1.1.86). Catalysed by ketol-acid reductoisomerase: SJPD1_1158.
* (R)-2,3-Dihydroxy-3-methylbutanoate => 3-Methyl-2-oxobutanoic acid. (R)-2,3-Dihydroxy-3-methylbutanoate <=> 3-Methyl-2-oxobutanoic acid + H2O (R04441, EC 4.2.1.9). Catalysed by dihydroxy-acid dehydratase: SJPD1_0074.
* Pantetheine => Pantetheine 4'-phosphate. ATP + Pantetheine <=> ADP + Pantetheine 4'-phosphate (R02971, EC 2.7.1.33). Catalysed by type III pantothenate kinase: SJPD1_0701.
* N-((R)-Pantothenoyl)-L-cysteine => (R)-4'-Phosphopantothenoyl-L-cysteine. ATP + N-((R)-Pantothenoyl)-L-cysteine <=> ADP + (R)-4'-Phosphopantothenoyl-L-cysteine (R04391, EC 2.7.1.33). Catalysed by type III pantothenate kinase: SJPD1_0701.

## Modules complete in this genome
* Valine/isoleucine biosynthesis, pyruvate => valine / 2-oxobutanoate => isoleucine (M00019)
* Pantothenate biosynthesis, valine/L-aspartate => pantothenate (M00119)
* Coenzyme A biosynthesis, pantothenate => CoA (M00120)
